Cardiolipin Biosynthesis CL(18:1(9Z)/22:5(4Z,7Z,10Z,13Z,16Z)/22:6(4Z,7Z,10Z,13Z,16Z,19Z)/22:6(4Z,7Z,10Z,13Z,16Z,19Z)) (SMP0079397, PW080413)

Organism: Bos taurus
Category: Metabolic
Propagated by homology from PW030076

Description
Cardiolipin (CL) is an important component of the inner mitochondrial membrane where it constitutes about 20% of the total lipid composition. It is essential for the optimal function of numerous enzymes that are involved in mitochondrial energy metabolism. (Wikipedia) Cardiolipin biosynthesis occurs mainly in the mitochondria, but there also exists an alternative synthesis route for CDP-diacylglycerol that takes place in the endoplasmic reticulum. This second route may supplement this pathway. All membrane-localized enzymes are coloured dark green in the image. First, dihydroxyacetone phosphate (or glycerone phosphate) from glycolysis is used by the cytosolic enzyme glycerol-3-phosphate dehydrogenase [NAD(+)] to synthesize sn-glycerol 3-phosphate. Second, the mitochondrial outer membrane enzyme glycerol-3-phosphate acyltransferase esterifies an acyl-group to the sn-1 position of sn-glycerol 3-phosphate to form 1-acyl-sn-glycerol 3-phosphate (lysophosphatidic acid or LPA). Third, the enzyme 1-acyl-sn-glycerol-3-phosphate acyltransferase converts LPA into phosphatidic acid (PA or 1,2-diacyl-sn-glycerol 3-phosphate) by esterifying an acyl-group to the sn-2 position of the glycerol backbone. PA is then transferred to the inner mitochondrial membrane to continue cardiolipin synthesis. Fourth, magnesium-dependent phosphatidate cytidylyltransferase catalyzes the conversion of PA into CDP-diacylglycerol. Fifth, CDP-diacylglycerol--glycerol-3-phosphate 3-phosphatidyltransferase synthesizes phosphatidylglycerophosphate (PGP). Sixth, phosphatidylglycerophosphatase and protein-tyrosine phosphatase dephosphorylates PGP to form phosphatidylglycerol (PG). Last, cardiolipin synthase catalyzes the synthesis of cardiolipin by transferring a phosphatidyl group from a second CDP-diacylglycerol to PG. It requires a divalent metal cation cofactor.

Reactions and transport
1. NADH + Dihydroxyacetone phosphate + Hydrogen Ion => NAD + Glycerol 3-phosphate; catalyst: Glycerol-3-phosphate dehydrogenase [NAD(+)], cytoplasmic (GPD1)
2. Oleoyl-CoA + Glycerol 3-phosphate => Coenzyme A + LPA(18:1(9Z)/0:0); catalyst: Dihydroxyacetone phosphate acyltransferase (GNPAT)
3. Osbondoyl-CoA + LPA(18:1(9Z)/0:0) => Coenzyme A + PA(18:1(9Z)/22:5(4Z,7Z,10Z,13Z,16Z)); catalyst: 1-acyl-sn-glycerol-3-phosphate acyltransferase delta (AGPAT4)
4. Transport: PA(18:1(9Z)/22:5(4Z,7Z,10Z,13Z,16Z)) [Mitochondrial Outer Membrane] => PA(18:1(9Z)/22:5(4Z,7Z,10Z,13Z,16Z)) [Mitochondrial Inner Membrane]
5. Cytidine triphosphate + PA(18:1(9Z)/22:5(4Z,7Z,10Z,13Z,16Z)) => CDP-DG(18:1(9Z)/22:5(4Z,7Z,10Z,13Z,16Z)) + Pyrophosphate; catalyst: Phosphatidate cytidylyltransferase 2 (CDS2); EC 2.7.7.41
6. CDP-DG(18:1(9Z)/22:5(4Z,7Z,10Z,13Z,16Z)) + Glycerol 3-phosphate => Cytidine monophosphate + PGP(18:1(9Z)/22:5(4Z,7Z,10Z,13Z,16Z)); catalyst: CDP-diacylglycerol--glycerol-3-phosphate 3-phosphatidyltransferase, mitochondrial (PGS1); EC 2.7.8.5
7. Water + PGP(18:1(9Z)/22:5(4Z,7Z,10Z,13Z,16Z)) => PG(18:1(9Z)/22:5(4Z,7Z,10Z,13Z,16Z)) + Phosphate; catalyst: Protein tyrosine phosphatase, mitochondrial 1 (PTPMT1)
8. PG(18:1(9Z)/22:5(4Z,7Z,10Z,13Z,16Z)) + CDP-DG(22:6(4Z,7Z,10Z,13Z,16Z,19Z)/22:6(4Z,7Z,10Z,13Z,16Z,19Z)) => Cytidine monophosphate + CL(18:1(9Z)/22:5(4Z,7Z,10Z,13Z,16Z)/22:6(4Z,7Z,10Z,13Z,16Z,19Z)/22:6(4Z,7Z,10Z,13Z,16Z,19Z)); catalyst: CRLS1 protein (CRLS1)

Linked pathways
Glycolysis via Dihydroxyacetone phosphate

Proteins
Glycerol-3-phosphate dehydrogenase [NAD(+)], cytoplasmic (GPD1, Q5EA88); Phosphatidate cytidylyltransferase 2 (CDS2, A0JNC1); Dihydroxyacetone phosphate acyltransferase (GNPAT, A4IF87); CDP-diacylglycerol--glycerol-3-phosphate 3-phosphatidyltransferase, mitochondrial (PGS1, Q2KJ28); CRLS1 protein (CRLS1, A5PJS7); Protein tyrosine phosphatase, mitochondrial 1 (PTPMT1, Q2NKZ7); 1-acyl-sn-glycerol-3-phosphate acyltransferase delta (AGPAT4, Q5E9R2)

Metabolites
CDP-DG(18:1(9Z)/22:5(4Z,7Z,10Z,13Z,16Z)); CDP-DG(22:6(4Z,7Z,10Z,13Z,16Z,19Z)/22:6(4Z,7Z,10Z,13Z,16Z,19Z)); CL(18:1(9Z)/22:5(4Z,7Z,10Z,13Z,16Z)/22:6(4Z,7Z,10Z,13Z,16Z,19Z)/22:6(4Z,7Z,10Z,13Z,16Z,19Z)); Coenzyme A; Cytidine monophosphate; Cytidine triphosphate; Dihydroxyacetone phosphate; Glycerol 3-phosphate; Hydrogen Ion; LPA(18:1(9Z)/0:0); NAD; NADH; Oleoyl-CoA; Osbondoyl-CoA; PA(18:1(9Z)/22:5(4Z,7Z,10Z,13Z,16Z)); PG(18:1(9Z)/22:5(4Z,7Z,10Z,13Z,16Z)); PGP(18:1(9Z)/22:5(4Z,7Z,10Z,13Z,16Z)); Phosphate; Pyrophosphate; Water

References
PMID 22409430